beta-Lactam resistance - Helicobacter pylori UM298
KEGG pathway hem01501
Organism: Helicobacter pylori UM298 (Prokaryotes > Bacteria > Campylobacterota > Helicobacter)
Derived from the reference map by orthology, which does not show that the pathway is active here.
Class: Human Diseases > Drug resistance: antimicrobial

The beta-lactam antibiotics are the most widely used group of antibiotics, which exert their effect by interfering with the structural crosslinking of peptidoglycans in bacterial cell walls. Over the past decades, a rapid increase in the number of beta-lactam-resistant clinical isolates is observed. Bacterial resistance to beta-lactam antibiotics can be achieved by any of the following strategies: producing inactivating enzymes called beta-lactamases, altering the beta-lactam targets of penicillin-binding proteins (PBPs), reducing transport of beta-lactams into the periplasmic space via changes in porins, and using the mechanisms for exclusion of beta-lactams by way of efflux pumps. Resistance may result from intrinsic properties of organisms, through gene mutations, and through plasmid- and transposon-specified genes.

Interactions and regulation (reference wiring, genes placed by orthology):
  Key: -> activation, -| inhibition, => induced expression, =| repressed expression, --- binding, -+- dissociation, ..> indirect effect, -/- lost interaction, ... state change.
  beta-Lactam antibiotics -| K748_00195 [mrcA]; K748_04400 [mrdA]; K748_04440 [ftsI]; the complex of K748_00255 [acrB] + K748_00250 [acrA] + K748_00245 [tolC]/K748_04885 [tolC]

Genes:
  K748_00250: membrane protein [K03585]
  K748_00255: acriflavin resistance protein [K18138]
  K748_00245: membrane protein [K12340]
  K748_04885: lipase [K12340]
  K748_00195: penicillin-binding protein [K05366; EC 2.4.99.28, 3.4.16.4]
  K748_04400: penicillin-binding protein [K05515; EC 3.4.16.4]
  K748_04440: cell division protein FstI [K03587; EC 3.4.16.4]
